Bacteria_sp_5 (MetabioinfomicsLab/Sanguineti_2025_code): seed.pwy17
Organism: an organism or community that the file does not name
6 reactions and 4 genes.

1. L-Arginine amidinohydrolase (rxn00394_c0), EC 3.5.3.1
   H2O + L-Arginine -> Ornithine + Urea  (cytosol)
   Genes: mca_mca_bin_89263_contig_127280_1327_2538
   KEGG R00551; MetaNetX MNXR95945

2. Carbamoyl-phosphate:L-ornithine carbamoyltransferase (rxn01019_c0), EC 2.1.3.3
   Ornithine + Carbamoylphosphate <-> Phosphate + H+ + Citrulline  (cytosol)
   KEGG R01398; MetaNetX MNXR102137

3. L-Glutamate:NADP+ oxidoreductase (deaminating) (rxn00184_c0), EC 1.4.1.4
   H2O + NADP + L-Glutamate <-> H+ + NH3 + NADPH + 2-Oxoglutarate  (cytosol)
   Genes: mca_mca_bin_89263_contig_53128_280_1500
   KEGG R00248; MetaNetX MNXR100086

4. putrescine:2-oxoglutarate aminotransferase (rxn00856_c0), EC 2.6.1.29
   2-Oxoglutarate + Putrescine -> L-Glutamate + 4-Aminobutanal  (cytosol)
   Genes: mca_mca_bin_89263_contig_106912_1965_901
   KEGG R01155; MetaNetX MNXR103337

5. N2-succinyl-L-ornithine:2-oxoglutarate 5-aminotransferase (rxn02944_c0), EC 2.6.1.81
   2-Oxoglutarate + N2-Succinyl-L-ornithine <-> L-Glutamate + N-Succinyl-L-glutamate 5-semialdehyde  (cytosol)
   Genes: mca_mca_bin_89263_contig_106912_1962_901
   KEGG R04217; MetaNetX MNXR104477

6. rxn05118 (rxn05118_c0), EC 2.6.1.82
   4-Aminobutanal <-> H2O + 1-Pyrroline  (cytosol)
   Genes: mca_mca_bin_89263_contig_106912_1965_901
   KEGG R07408; MetaNetX MNXR103470

Genes: mca_mca_bin_89263_contig_53128_280_1500, mca_mca_bin_89263_contig_127280_1327_2538, mca_mca_bin_89263_contig_106912_1965_901, mca_mca_bin_89263_contig_106912_1962_901